L-idonate degradation in an organism or community that the file does not name
Subsystem of filtered-Reactions.tbl (DriesClose/Validation-PaRMMoSaHN), a genome-scale metabolic model of an organism or community that the file does not name. It holds 3 reactions and 3 genes.

- ATP + GLCN -> H+ + ADP + 6-Phospho-D-gluconate in the cytosol. ATP:D-Gluconate 6-phosphotransferase (EC 2.7.1.12), encoded by EGBHEG_03090 or EGBHEG_12355.
- NAD + GLCN <-> H+ + NADH + 5-Dehydrogluconate in the cytosol. D-Gluconate:NAD+ 5-oxidoreductase (EC 1.1.1.69), encoded by EGBHEG_14800.
- NADP + GLCN <-> H+ + NADPH + 5-Dehydrogluconate in the cytosol. D-Gluconate:NADP+ 5-oxidoreductase (EC 1.1.1.69), encoded by EGBHEG_14800.

Genes: EGBHEG_03090, EGBHEG_12355, EGBHEG_14800